1759399.3 (emmamglass/PATHGENN): Retinol metabolism
Organism: Streptococcus sp. A12
3 reactions and 5 genes.
The model file names no subsystems; reactions are grouped by the subsystem or pathway that their identifiers have in BiGG, VMH, KEGG or MetaCyc, so a group may be only a fragment of its pathway.
Gene identifiers with a prefix, such as hyg:AUC43_16060, appear to be sequence matches in KEGG and can belong to other species.

1. rxn11894, EC 1.1.1.-
   9-cis-Retinol + NADP <-> 9-cis-Retinal + NADPH + H+  (cytosol)
   Genes: hyg:AUC43_16060

2. Retinol: Nadp+ Oxidoreductase, EC 1.1.1.-, 1.1.1.300
   Retinol + NADP <-> Retinal + NADPH + H+  (cytosol)
   Genes: hyg:AUC43_16060

3. Retinol Dehydrogenase, EC 1.1.1.1, 1.1.1.105
   NAD + Retinol <-> NADH + H+ + Retinal  (cytosol)
   Genes: stra:ATM98_08870 or std:SPPN_10495 or lpl:lp_0082 or ski:D7D50_08870